A KEGG organism pathway
Organism: Acinetobacter baumannii LAC-4 (Prokaryotes > Bacteria > other Gammaproteobacteria > Acinetobacter)
Derived from the reference map by orthology, which does not show that the pathway is active here.

Reaction sequence 1:
1. 5-Phospho-alpha-D-ribose 1-diphosphate + L-Glutamine => 5-Phosphoribosylamine. 5-Phosphoribosylamine + Diphosphate + L-Glutamate <=> L-Glutamine + 5-Phospho-alpha-D-ribose 1-diphosphate + H2O (R01072, EC 2.4.2.14). Catalysed by amidophosphoribosyltransferase: ABLAC_12520.
2. 5-Phosphoribosylamine => 5'-Phosphoribosylglycinamide. ATP + 5-Phosphoribosylamine + Glycine <=> ADP + Orthophosphate + 5'-Phosphoribosylglycinamide (R04144, EC 6.3.4.13). Catalysed by phosphoribosylamine---glycine ligase: ABLAC_13160.
3. 5'-Phosphoribosylglycinamide => 5'-Phosphoribosyl-N-formylglycinamide. 10-Formyltetrahydrofolate + 5'-Phosphoribosylglycinamide <=> Tetrahydrofolate + 5'-Phosphoribosyl-N-formylglycinamide (R04325, EC 2.1.2.2). Catalysed by phosphoribosylglycinamide formyltransferase 1: ABLAC_08970. Alternatively: Formate + ATP + 5'-Phosphoribosylglycinamide <=> ADP + Orthophosphate + 5'-Phosphoribosyl-N-formylglycinamide (R06974, EC 6.3.1.21). Catalysed by phosphoribosylglycinamide formyltransferase 2: ABLAC_23070.
4. 5'-Phosphoribosyl-N-formylglycinamide => 2-(Formamido)-N1-(5'-phosphoribosyl)acetamidine. ATP + 5'-Phosphoribosyl-N-formylglycinamide + L-Glutamine + H2O <=> ADP + Orthophosphate + 2-(Formamido)-N1-(5'-phosphoribosyl)acetamidine + L-Glutamate (R04463, EC 6.3.5.3). Catalysed by phosphoribosylformylglycinamidine synthase: ABLAC_09200.
5. 2-(Formamido)-N1-(5'-phosphoribosyl)acetamidine => Aminoimidazole ribotide. ATP + 2-(Formamido)-N1-(5'-phosphoribosyl)acetamidine <=> ADP + Orthophosphate + Aminoimidazole ribotide (R04208, EC 6.3.3.1). Catalysed by phosphoribosylformylglycinamidine cyclo-ligase: ABLAC_08980.
6. Aminoimidazole ribotide => 5-Carboxyamino-1-(5-phospho-D-ribosyl)imidazole. ATP + Aminoimidazole ribotide + HCO3- <=> ADP + Orthophosphate + 5-Carboxyamino-1-(5-phospho-D-ribosyl)imidazole (R07404, EC 6.3.4.18). Catalysed by 5-(carboxyamino)imidazole ribonucleotide synthase: ABLAC_37630.
7. 5-Carboxyamino-1-(5-phospho-D-ribosyl)imidazole <=> 1-(5-Phospho-D-ribosyl)-5-amino-4-imidazolecarboxylate (R07405, EC 5.4.99.18). Catalysed by 5-(carboxyamino)imidazole ribonucleotide mutase: ABLAC_37640.
8. 1-(5-Phospho-D-ribosyl)-5-amino-4-imidazolecarboxylate <=> 1-(5'-Phosphoribosyl)-5-amino-4-(N-succinocarboxamide)-imidazole. ATP + 1-(5-Phospho-D-ribosyl)-5-amino-4-imidazolecarboxylate + L-Aspartate <=> ADP + Orthophosphate + 1-(5'-Phosphoribosyl)-5-amino-4-(N-succinocarboxamide)-imidazole (R04591, EC 6.3.2.6). Catalysed by phosphoribosylaminoimidazole-succinocarboxamide synthase: ABLAC_00560.
9. 1-(5'-Phosphoribosyl)-5-amino-4-(N-succinocarboxamide)-imidazole <=> 1-(5'-Phosphoribosyl)-5-amino-4-imidazolecarboxamide. 1-(5'-Phosphoribosyl)-5-amino-4-(N-succinocarboxamide)-imidazole <=> Fumarate + 1-(5'-Phosphoribosyl)-5-amino-4-imidazolecarboxamide (R04559, EC 4.3.2.2). Catalysed by adenylosuccinate lyase: ABLAC_10400.
10. 1-(5'-Phosphoribosyl)-5-amino-4-imidazolecarboxamide => 1-(5'-Phosphoribosyl)-5-formamido-4-imidazolecarboxamide. 10-Formyltetrahydrofolate + 1-(5'-Phosphoribosyl)-5-amino-4-imidazolecarboxamide <=> Tetrahydrofolate + 1-(5'-Phosphoribosyl)-5-formamido-4-imidazolecarboxamide (R04560, EC 2.1.2.3). Catalysed by phosphoribosylaminoimidazolecarboxamide formyltransferase / IMP cyclohydrolase: ABLAC_13170.
11. 1-(5'-Phosphoribosyl)-5-formamido-4-imidazolecarboxamide <=> IMP. IMP + H2O <=> 1-(5'-Phosphoribosyl)-5-formamido-4-imidazolecarboxamide (R01127, EC 3.5.4.10). Catalysed by phosphoribosylaminoimidazolecarboxamide formyltransferase / IMP cyclohydrolase: ABLAC_13170.

Reaction sequence 2:
1. Xanthine => Urate. Xanthine + NAD+ + H2O <=> Urate + NADH + H+ (R02103, EC 1.17.1.4). Catalysed by xanthine dehydrogenase small subunit: ABLAC_10980; xanthine dehydrogenase large subunit: ABLAC_10990.
2. Urate => 5-Hydroxyisourate. Urate + NADH + H+ + Oxygen <=> 5-Hydroxyisourate + NAD+ + H2O (R09514, EC 1.14.13.113). Catalysed by FAD-dependent urate hydroxylase: ABLAC_01420.
3. 5-Hydroxyisourate => 5-Hydroxy-2-oxo-4-ureido-2,5-dihydro-1H-imidazole-5-carboxylate. 5-Hydroxyisourate + H2O <=> 5-Hydroxy-2-oxo-4-ureido-2,5-dihydro-1H-imidazole-5-carboxylate (R06601, EC 3.5.2.17). Catalysed by 5-hydroxyisourate hydrolase: ABLAC_01450, ABLAC_12880.
4. 5-Hydroxy-2-oxo-4-ureido-2,5-dihydro-1H-imidazole-5-carboxylate => (S)-Allantoin. 5-Hydroxy-2-oxo-4-ureido-2,5-dihydro-1H-imidazole-5-carboxylate <=> (S)-Allantoin + CO2 (R06604, EC 4.1.1.97). Catalysed by 2-oxo-4-hydroxy-4-carboxy-5-ureidoimidazoline decarboxylase: ABLAC_01460.
5. (S)-Allantoin <=> Allantoate. (S)-Allantoin + H2O <=> Allantoate (R02425, EC 3.5.2.5). Catalysed by allantoinase: ABLAC_01470.
6. Allantoate <=> Urea. Allantoate + H2O <=> (S)-Ureidoglycolate + Urea (R02422, EC 3.5.3.4). Catalysed by allantoicase: ABLAC_01410.

Reaction sequence 3 (genes listed for only part of it):
1. AMP => IMP. Reaction R00181. No gene is listed for this step.
2. IMP => Inosine. IMP + H2O <=> Inosine + Orthophosphate (R01126, EC 3.1.3.5, 3.1.3.-). Catalysed by 5'-nucleotidase: ABLAC_26050; 5'/3'-nucleotidase: ABLAC_10480; GMP/IMP 5'-nucleotidase: ABLAC_16060.
3. From the substrate of step 1: AMP => Adenosine. AMP + H2O <=> Adenosine + Orthophosphate (R00183, EC 3.1.3.5). Catalysed by 5'-nucleotidase: ABLAC_26050; 5'/3'-nucleotidase: ABLAC_10480.
4. Adenosine => Inosine. Adenosine + H2O <=> Inosine + Ammonia (R01560, EC 3.5.4.4). Catalysed by adenosine deaminase: ABLAC_31320; purine-nucleoside/S-methyl-5'-thioadenosine phosphorylase / adenosine deaminase: ABLAC_30130.
5. Inosine <=> Hypoxanthine. Inosine + Orthophosphate <=> Hypoxanthine + alpha-D-Ribose 1-phosphate (R01863, EC 2.4.2.1). Catalysed by purine-nucleoside/S-methyl-5'-thioadenosine phosphorylase / adenosine deaminase: ABLAC_30130; purine/pyrimidine-nucleoside phosphorylase: ABLAC_34640.
6. Hypoxanthine => Xanthine. Hypoxanthine + NAD+ + H2O <=> Xanthine + NADH + H+ (R01768, EC 1.17.1.4). Catalysed by xanthine dehydrogenase small subunit: ABLAC_10980; xanthine dehydrogenase large subunit: ABLAC_10990.
7. Xanthine => Urate. Reaction R02103 (ABLAC_10980, ABLAC_10990), as in step 1 of reaction sequence 2.

Reaction sequence 4:
1. IMP => Xanthosine 5'-phosphate. IMP + NAD+ + H2O <=> Xanthosine 5'-phosphate + NADH + H+ (R01130, EC 1.1.1.205). Catalysed by IMP dehydrogenase: ABLAC_01770.
2. Xanthosine 5'-phosphate => GMP. ATP + Xanthosine 5'-phosphate + Ammonia <=> AMP + Diphosphate + GMP (R01230, EC 6.3.5.2). Catalysed by GMP synthase (glutamine-hydrolysing): ABLAC_14080, ABLAC_36350. Alternatively: ATP + Xanthosine 5'-phosphate + L-Glutamine + H2O <=> AMP + Diphosphate + GMP + L-Glutamate (R01231, EC 6.3.5.2). Catalysed by GMP synthase (glutamine-hydrolysing): ABLAC_14080, ABLAC_36350.
3. GMP <=> GDP. ATP + GMP <=> ADP + GDP (R00332, EC 2.7.4.8). Catalysed by guanylate kinase: ABLAC_03280.
4. GDP <=> GTP. ATP + GDP <=> ADP + GTP (R00330, EC 2.7.4.6). Catalysed by nucleoside-diphosphate kinase: ABLAC_32850.

Reaction sequence 5:
1. IMP => N6-(1,2-Dicarboxyethyl)-AMP. GTP + IMP + L-Aspartate <=> GDP + Orthophosphate + N6-(1,2-Dicarboxyethyl)-AMP (R01135, EC 6.3.4.4). Catalysed by adenylosuccinate synthase: ABLAC_19920.
2. N6-(1,2-Dicarboxyethyl)-AMP => AMP. N6-(1,2-Dicarboxyethyl)-AMP <=> Fumarate + AMP (R01083, EC 4.3.2.2). Catalysed by adenylosuccinate lyase: ABLAC_10400.
3. AMP <=> ADP. ATP + AMP <=> 2 ADP (R00127, EC 2.7.4.3). Catalysed by adenylate kinase: ABLAC_17940.
4. ADP <=> ATP. ATP + NDP <=> ADP + Nucleoside triphosphate (R00331, EC 2.7.4.6). Catalysed by nucleoside-diphosphate kinase: ABLAC_32850.

Reaction sequence 6:
1. ADP => dADP. dADP + Thioredoxin disulfide + H2O <=> Thioredoxin + ADP (R02017, EC 1.17.4.1). Catalysed by ribonucleoside-diphosphate reductase alpha chain: ABLAC_31040; ribonucleoside-diphosphate reductase beta chain: ABLAC_31060.
2. dADP <=> dATP. ATP + dADP <=> ADP + dATP (R01137, EC 2.7.4.6). Catalysed by nucleoside-diphosphate kinase: ABLAC_32850.
3. New starting compound: GDP => dGDP. dGDP + Thioredoxin disulfide + H2O <=> GDP + Thioredoxin (R02019, EC 1.17.4.1). Catalysed by ribonucleoside-diphosphate reductase alpha chain: ABLAC_31040; ribonucleoside-diphosphate reductase beta chain: ABLAC_31060.
4. dGDP <=> dGTP. ATP + dGDP <=> ADP + dGTP (R01857, EC 2.7.4.6). Catalysed by nucleoside-diphosphate kinase: ABLAC_32850.
5. New starting compound: CDP => dCDP. dCDP + Thioredoxin disulfide + H2O <=> Thioredoxin + CDP (R02024, EC 1.17.4.1). Catalysed by ribonucleoside-diphosphate reductase alpha chain: ABLAC_31040; ribonucleoside-diphosphate reductase beta chain: ABLAC_31060.
6. dCDP => dCTP. ATP + dCDP <=> ADP + dCTP (R02326, EC 2.7.4.6). Catalysed by nucleoside-diphosphate kinase: ABLAC_32850.
7. New starting compound: UDP => dUDP. dUDP + Thioredoxin disulfide + H2O <=> Thioredoxin + UDP (R02018, EC 1.17.4.1). Catalysed by ribonucleoside-diphosphate reductase alpha chain: ABLAC_31040; ribonucleoside-diphosphate reductase beta chain: ABLAC_31060.
8. dUDP => dUTP. ATP + dUDP <=> ADP + dUTP (R02331, EC 2.7.4.6). Catalysed by nucleoside-diphosphate kinase: ABLAC_32850.

Reaction sequence 7:
1. GMP => Guanosine. GMP + H2O <=> Guanosine + Orthophosphate (R01227, EC 3.1.3.5, 3.1.3.-). Catalysed by 5'-nucleotidase: ABLAC_26050; 5'/3'-nucleotidase: ABLAC_10480; GMP/IMP 5'-nucleotidase: ABLAC_16060.
2. Guanosine <=> Guanine. Guanosine + Orthophosphate <=> Guanine + alpha-D-Ribose 1-phosphate (R02147, EC 2.4.2.1). Catalysed by purine-nucleoside/S-methyl-5'-thioadenosine phosphorylase / adenosine deaminase: ABLAC_30130; purine/pyrimidine-nucleoside phosphorylase: ABLAC_34640.
3. Guanine => Xanthine. Guanine + H2O <=> Xanthine + Ammonia (R01676, EC 3.5.4.3). Catalysed by guanine deaminase: ABLAC_37770, ABLAC_21410.
4. Xanthine => Urate. Reaction R02103 (ABLAC_10980, ABLAC_10990), as in step 1 of reaction sequence 2.

Further reactions:
- D-Ribose 5-phosphate => 5-Phospho-alpha-D-ribose 1-diphosphate. ATP + D-Ribose 5-phosphate <=> AMP + 5-Phospho-alpha-D-ribose 1-diphosphate (R01049, EC 2.7.6.1). Catalysed by ribose-phosphate pyrophosphokinase: ABLAC_26690, ABLAC_30210.
- Adenine => Hypoxanthine. Adenine + H2O <=> Hypoxanthine + Ammonia (R01244, EC 3.5.4.2). Catalysed by adenine deaminase: ABLAC_19820.
- Hypoxanthine => IMP. IMP + Diphosphate <=> Hypoxanthine + 5-Phospho-alpha-D-ribose 1-diphosphate (R01132, EC 2.4.2.8). Catalysed by hypoxanthine phosphoribosyltransferase: ABLAC_37790.
- dAMP <=> dADP. ATP + dAMP <=> ADP + dADP (R01547, EC 2.7.4.3). Catalysed by adenylate kinase: ABLAC_17940.
- dAMP <=> Deoxyadenosine. dAMP + H2O <=> Deoxyadenosine + Orthophosphate (R02088, EC 3.1.3.5). Catalysed by 5'-nucleotidase: ABLAC_26050; 5'/3'-nucleotidase: ABLAC_10480.
- Deoxyadenosine => Deoxyinosine. Deoxyadenosine + H2O <=> Deoxyinosine + Ammonia (R02556, EC 3.5.4.4). Catalysed by adenosine deaminase: ABLAC_31320.
- Adenosine <=> Adenine. Adenosine + Orthophosphate <=> Adenine + alpha-D-Ribose 1-phosphate (R01561, EC 2.4.2.1). Catalysed by purine-nucleoside/S-methyl-5'-thioadenosine phosphorylase / adenosine deaminase: ABLAC_30130; purine/pyrimidine-nucleoside phosphorylase: ABLAC_34640.
- Xanthine => Xanthosine 5'-phosphate. Xanthosine 5'-phosphate + Diphosphate <=> Xanthine + 5-Phospho-alpha-D-ribose 1-diphosphate (R02142, EC 2.4.2.22, 2.4.2.8). Catalysed by hypoxanthine phosphoribosyltransferase: ABLAC_37790; xanthine phosphoribosyltransferase: ABLAC_04790.
- Xanthosine 5'-phosphate => Xanthosine. Xanthosine 5'-phosphate + H2O <=> Xanthosine + Orthophosphate (R02719, EC 3.1.3.5). Catalysed by 5'-nucleotidase: ABLAC_26050; 5'/3'-nucleotidase: ABLAC_10480.
- Xanthosine <=> Xanthine. Xanthosine + Orthophosphate <=> Xanthine + alpha-D-Ribose 1-phosphate (R02297, EC 2.4.2.1). Catalysed by purine/pyrimidine-nucleoside phosphorylase: ABLAC_34640.
- (S)-Ureidoglycolate <=> Urea + Glyoxylate. (S)-Ureidoglycolate <=> Glyoxylate + Urea (R00776, EC 4.3.2.3). Catalysed by ureidoglycolate lyase: ABLAC_01400.
- Urea => HCO3- + Ammonia. Urea + 2 H2O <=> HCO3- + 2 Ammonia (R13420, EC 3.5.1.5). Catalysed by urease subunit alpha: ABLAC_17850; urease subunit beta: ABLAC_17840; urease subunit gamma: ABLAC_17830.
- P1,P4-Bis(5'-adenosyl)tetraphosphate => ADP. P1,P4-Bis(5'-adenosyl)tetraphosphate + H2O <=> 2 ADP (R00125, EC 3.6.1.41). Catalysed by bis(5'-nucleosyl)-tetraphosphatase (symmetrical): ABLAC_05090.
- ATP => AMP. ATP + H2O <=> AMP + Diphosphate (R00087, EC 3.6.1.9). Catalysed by nucleoside triphosphate diphosphatase: ABLAC_32040.
- ATP => 3',5'-Cyclic AMP. ATP <=> 3',5'-Cyclic AMP + Diphosphate (R00089, EC 4.6.1.1). Catalysed by adenylate cyclase: ABLAC_24590.
- 3',5'-Cyclic AMP => AMP. 3',5'-Cyclic AMP + H2O <=> AMP (R00191, EC 3.1.4.53). Catalysed by 3',5'-cyclic-AMP phosphodiesterase: ABLAC_35310.
- Guanine => GMP. GMP + Diphosphate <=> Guanine + 5-Phospho-alpha-D-ribose 1-diphosphate (R01229, EC 2.4.2.22, 2.4.2.8). Catalysed by hypoxanthine phosphoribosyltransferase: ABLAC_37790; xanthine phosphoribosyltransferase: ABLAC_04790.
- dGTP => dGMP. dGTP + H2O <=> dGMP + Diphosphate (R01855, EC 3.6.1.-). Catalysed by XTP/dITP diphosphohydrolase: ABLAC_33180.
- dGMP <=> Deoxyguanosine. dGMP + H2O <=> Deoxyguanosine + Orthophosphate (R01968, EC 3.1.3.5). Catalysed by 5'-nucleotidase: ABLAC_26050; 5'/3'-nucleotidase: ABLAC_10480.
- dGMP <=> dGDP. ATP + dGMP <=> ADP + dGDP (R02090, EC 2.7.4.8). Catalysed by guanylate kinase: ABLAC_03280.
- N6-Succino-2-amino-2'-deoxyadenylate => dZMP. N6-Succino-2-amino-2'-deoxyadenylate <=> dZMP + Fumarate (R12851, EC 4.3.2.2). Catalysed by adenylosuccinate lyase: ABLAC_10400.
- dZMP => dZDP. dZMP + ATP <=> dZDP + ADP (R12852, EC 2.7.4.8). Catalysed by guanylate kinase: ABLAC_03280.
- dZDP => dZTP. dZDP + ATP <=> dZTP + ADP (R12853, EC 2.7.4.6). Catalysed by nucleoside-diphosphate kinase: ABLAC_32850.
- dGTP => Deoxyguanosine. dGTP + H2O <=> Deoxyguanosine + Triphosphate (R01856, EC 3.1.5.1). Catalysed by dGTPase: ABLAC_09190.
- GTP => GMP. GTP + H2O <=> GMP + Diphosphate (R00426, EC 3.6.1.9). Catalysed by nucleoside triphosphate diphosphatase: ABLAC_32040.
- GTP => Guanosine 3'-diphosphate 5'-triphosphate. ATP + GTP <=> AMP + Guanosine 3'-diphosphate 5'-triphosphate (R00429, EC 2.7.6.5). Catalysed by GTP pyrophosphokinase: ABLAC_32060; GTP diphosphokinase / guanosine-3',5'-bis(diphosphate) 3'-diphosphatase: ABLAC_03260.
- Guanosine 3'-diphosphate 5'-triphosphate <=> Guanosine 3',5'-bis(diphosphate). Guanosine 3'-diphosphate 5'-triphosphate + H2O <=> Guanosine 3',5'-bis(diphosphate) + Orthophosphate (R03409, EC 3.6.1.11, 3.6.1.40). Catalysed by exopolyphosphatase / guanosine-5'-triphosphate,3'-diphosphate pyrophosphatase: ABLAC_31780.
- Guanosine 3',5'-bis(diphosphate) <=> GDP. Guanosine 3',5'-bis(diphosphate) + H2O <=> GDP + Diphosphate (R00336, EC 3.1.7.2). Catalysed by GTP diphosphokinase / guanosine-3',5'-bis(diphosphate) 3'-diphosphatase: ABLAC_03260.
- GTP => 3',5'-Cyclic GMP. GTP <=> 3',5'-Cyclic GMP + Diphosphate (R00434, EC 4.6.1.1). Catalysed by adenylate cyclase: ABLAC_24590.
- IDP <=> ITP. ATP + IDP <=> ADP + ITP (R00722, EC 2.7.4.6). Catalysed by nucleoside-diphosphate kinase: ABLAC_32850.
- ITP => IMP. ITP + H2O <=> IMP + Diphosphate (R00720, EC 3.6.1.66). Catalysed by XTP/dITP diphosphohydrolase: ABLAC_33180; nucleoside triphosphate diphosphatase: ABLAC_32040.
- ADP-ribose => D-Ribose 5-phosphate. ADP-ribose + H2O <=> AMP + D-Ribose 5-phosphate (R01054, EC 3.6.1.13, 3.6.1.-). Catalysed by ADP-ribose diphosphatase: ABLAC_35300.
- alpha-D-Ribose 1-phosphate <=> D-Ribose 5-phosphate (R01057, EC 5.4.2.2). Catalysed by phosphomannomutase / phosphoglucomutase: ABLAC_29720.
- XTP => Xanthosine 5'-phosphate. XTP + H2O <=> Xanthosine 5'-phosphate + Diphosphate (R02720, EC 3.6.1.66). Catalysed by XTP/dITP diphosphohydrolase: ABLAC_33180.
- dIDP <=> dITP. ATP + dIDP <=> ADP + dITP (R03530, EC 2.7.4.6). Catalysed by nucleoside-diphosphate kinase: ABLAC_32850.
- dITP => 2'-Deoxyinosine 5'-phosphate. dITP + H2O <=> 2'-Deoxyinosine 5'-phosphate + Diphosphate (R03531, EC 3.6.1.66). Catalysed by XTP/dITP diphosphohydrolase: ABLAC_33180.
- 3'-AMP => Adenosine. 3'-AMP + H2O <=> Adenosine + Orthophosphate (R01562, EC 3.1.3.6). Catalysed by 5'/3'-nucleotidase: ABLAC_10480.
- Guanosine 3'-phosphate => Guanosine. Guanosine 3'-phosphate + H2O <=> Guanosine + Orthophosphate (R02148, EC 3.1.3.6). Catalysed by 5'/3'-nucleotidase: ABLAC_10480.
- Sulfate => Adenylyl sulfate. ATP + Sulfate <=> Diphosphate + Adenylyl sulfate (R00529, EC 2.7.7.4). Catalysed by sulfate adenylyltransferase subunit 1: ABLAC_17720; sulfate adenylyltransferase subunit 2: ABLAC_17710.

The pathway described above: Purine metabolism - Acinetobacter baumannii LAC-4
KEGG pathway abal00230
Class: Metabolism > Nucleotide metabolism

Modules complete in this genome:
- De novo purine biosynthesis, PRPP + glutamine => IMP (M00048)
- Adenine ribonucleotide biosynthesis, IMP => ADP,ATP (M00049)
- Guanine ribonucleotide biosynthesis, IMP => GDP,GTP (M00050)
- Deoxyribonucleotide biosynthesis, ADP/GDP/CDP/UDP => dATP/dGTP/dCTP/dUTP (M00053)
- PRPP biosynthesis, ribose-5P => PRPP (M00005)
- Purine degradation, xanthine => urea (M00546)
- Guanine ribonucleotide degradation, GMP => Urate (M00959)
- Adenine ribonucleotide degradation, AMP => Urate (M00958)
